D-Amino acid metabolism - Chlamydia trachomatis RC-J(s)/122
KEGG pathway ctjs00470
Organism: Chlamydia trachomatis RC-J(s)/122 (Prokaryotes > Bacteria > Chlamydiota > Chlamydia)
Derived from the reference map by orthology, which does not show that the pathway is active here.
Only part of this genome's gene assignments is listed here.
Class: Metabolism > Metabolism of other amino acids

## Reactions
- D-Alanine => D-Alanyl-D-alanine. ATP + 2 D-Alanine <=> ADP + Orthophosphate + D-Alanyl-D-alanine (R01150, EC 6.3.2.4). Catalysed by D-alanine-D-alanine ligase: CTRC122_04185.
- D-Glutamate => UDP-N-acetylmuramoyl-L-alanyl-D-glutamate. ATP + UDP-N-acetylmuramoyl-L-alanine + D-Glutamate <=> ADP + Orthophosphate + UDP-N-acetylmuramoyl-L-alanyl-D-glutamate (R02783, EC 6.3.2.9). Catalysed by UDP-N-acetylmuramoylalanine--D-glutamate ligase: murD (CTRC122_04165).
- LL-2,6-Diaminoheptanedioate <=> meso-2,6-Diaminoheptanedioate (R02735, EC 5.1.1.7). Catalysed by diaminopimelate epimerase: dapF (CTRC122_02270).
